# Apolipoprotein E (gene APOE, UniProt P02649, HMDBP01986, locus 19q13.2); also called Apo-E (part 15 of 36)

Organism: Homo sapiens

## Associated metabolites
TG(14:1(9Z)/22:2(13Z,16Z)/20:3(5Z,8Z,11Z)) (PMID 22347399); TG(14:1(9Z)/22:2(13Z,16Z)/22:1(13Z)) (PMID 22347399); TG(14:1(9Z)/22:2(13Z,16Z)/24:1(15Z)) (PMID 22347399); TG(14:1(9Z)/22:2(13Z,16Z)/18:2(9Z,12Z)) (PMID 22347399); TG(14:1(9Z)/22:2(13Z,16Z)/18:3(6Z,9Z,12Z)) (PMID 22347399); TG(14:1(9Z)/22:2(13Z,16Z)/20:2n6) (PMID 22347399); TG(14:1(9Z)/22:2(13Z,16Z)/20:3n6) (PMID 22347399); TG(14:1(9Z)/22:2(13Z,16Z)/20:4(5Z,8Z,11Z,14Z)) (PMID 22347399); TG(14:1(9Z)/22:2(13Z,16Z)/22:2(13Z,16Z)) (PMID 22347399); TG(14:1(9Z)/22:2(13Z,16Z)/22:4(7Z,10Z,13Z,16Z)) (PMID 22347399); TG(14:1(9Z)/22:2(13Z,16Z)/22:5(4Z,7Z,10Z,13Z,16Z)) (PMID 22347399); TG(14:1(9Z)/22:2(13Z,16Z)/18:3(9Z,12Z,15Z)) (PMID 22347399); TG(14:1(9Z)/22:2(13Z,16Z)/18:4(6Z,9Z,12Z,15Z)) (PMID 22347399); TG(14:1(9Z)/22:2(13Z,16Z)/20:4(8Z,11Z,14Z,17Z)) (PMID 22347399); TG(14:1(9Z)/22:2(13Z,16Z)/20:5(5Z,8Z,11Z,14Z,17Z)) (PMID 22347399); TG(14:1(9Z)/22:2(13Z,16Z)/22:5(7Z,10Z,13Z,16Z,19Z)) (PMID 22347399); TG(14:1(9Z)/22:2(13Z,16Z)/22:6(4Z,7Z,10Z,13Z,16Z,19Z)) (PMID 22347399); TG(14:1(9Z)/22:2(13Z,16Z)/O-18:0) (PMID 22347399); TG(14:1(9Z)/22:4(7Z,10Z,13Z,16Z)/14:1(9Z)) (PMID 22347399); TG(14:1(9Z)/22:4(7Z,10Z,13Z,16Z)/16:1(9Z)) (PMID 22347399); TG(14:1(9Z)/22:4(7Z,10Z,13Z,16Z)/18:1(11Z)) (PMID 22347399); TG(14:1(9Z)/22:4(7Z,10Z,13Z,16Z)/18:1(9Z)) (PMID 22347399); TG(14:1(9Z)/22:4(7Z,10Z,13Z,16Z)/20:1(11Z)) (PMID 22347399); TG(14:1(9Z)/22:4(7Z,10Z,13Z,16Z)/20:3(5Z,8Z,11Z)) (PMID 22347399); TG(14:1(9Z)/22:4(7Z,10Z,13Z,16Z)/22:1(13Z)) (PMID 22347399); TG(14:1(9Z)/22:4(7Z,10Z,13Z,16Z)/24:1(15Z)) (PMID 22347399); TG(14:1(9Z)/22:4(7Z,10Z,13Z,16Z)/18:2(9Z,12Z)) (PMID 22347399); TG(14:1(9Z)/22:4(7Z,10Z,13Z,16Z)/18:3(6Z,9Z,12Z)) (PMID 22347399); TG(14:1(9Z)/22:4(7Z,10Z,13Z,16Z)/20:2n6) (PMID 22347399); TG(14:1(9Z)/22:4(7Z,10Z,13Z,16Z)/20:3n6) (PMID 22347399); TG(14:1(9Z)/22:4(7Z,10Z,13Z,16Z)/20:4(5Z,8Z,11Z,14Z)) (PMID 22347399); TG(14:1(9Z)/22:4(7Z,10Z,13Z,16Z)/22:2(13Z,16Z)) (PMID 22347399); TG(14:1(9Z)/22:4(7Z,10Z,13Z,16Z)/22:4(7Z,10Z,13Z,16Z)) (PMID 22347399); TG(14:1(9Z)/22:4(7Z,10Z,13Z,16Z)/22:5(4Z,7Z,10Z,13Z,16Z)) (PMID 22347399); TG(14:1(9Z)/22:4(7Z,10Z,13Z,16Z)/18:3(9Z,12Z,15Z)) (PMID 22347399); TG(14:1(9Z)/22:4(7Z,10Z,13Z,16Z)/18:4(6Z,9Z,12Z,15Z)) (PMID 22347399); TG(14:1(9Z)/22:4(7Z,10Z,13Z,16Z)/20:4(8Z,11Z,14Z,17Z)) (PMID 22347399); TG(14:1(9Z)/22:4(7Z,10Z,13Z,16Z)/20:5(5Z,8Z,11Z,14Z,17Z)) (PMID 22347399); TG(14:1(9Z)/22:4(7Z,10Z,13Z,16Z)/22:5(7Z,10Z,13Z,16Z,19Z)) (PMID 22347399); TG(14:1(9Z)/22:4(7Z,10Z,13Z,16Z)/22:6(4Z,7Z,10Z,13Z,16Z,19Z)) (PMID 22347399); TG(14:1(9Z)/22:4(7Z,10Z,13Z,16Z)/O-18:0) (PMID 22347399); TG(14:1(9Z)/22:5(4Z,7Z,10Z,13Z,16Z)/14:1(9Z)) (PMID 22347399); TG(14:1(9Z)/22:5(4Z,7Z,10Z,13Z,16Z)/16:1(9Z)) (PMID 22347399); TG(14:1(9Z)/22:5(4Z,7Z,10Z,13Z,16Z)/18:1(11Z)) (PMID 22347399); TG(14:1(9Z)/22:5(4Z,7Z,10Z,13Z,16Z)/18:1(9Z)) (PMID 22347399); TG(14:1(9Z)/22:5(4Z,7Z,10Z,13Z,16Z)/20:1(11Z)) (PMID 22347399); TG(14:1(9Z)/22:5(4Z,7Z,10Z,13Z,16Z)/20:3(5Z,8Z,11Z)) (PMID 22347399); TG(14:1(9Z)/22:5(4Z,7Z,10Z,13Z,16Z)/22:1(13Z)) (PMID 22347399); TG(14:1(9Z)/22:5(4Z,7Z,10Z,13Z,16Z)/24:1(15Z)) (PMID 22347399); TG(14:1(9Z)/22:5(4Z,7Z,10Z,13Z,16Z)/18:2(9Z,12Z)) (PMID 22347399); TG(14:1(9Z)/22:5(4Z,7Z,10Z,13Z,16Z)/18:3(6Z,9Z,12Z)) (PMID 22347399); TG(14:1(9Z)/22:5(4Z,7Z,10Z,13Z,16Z)/20:2n6) (PMID 22347399); TG(14:1(9Z)/22:5(4Z,7Z,10Z,13Z,16Z)/20:3n6) (PMID 22347399); TG(14:1(9Z)/22:5(4Z,7Z,10Z,13Z,16Z)/20:4(5Z,8Z,11Z,14Z)) (PMID 22347399); TG(14:1(9Z)/22:5(4Z,7Z,10Z,13Z,16Z)/22:2(13Z,16Z)) (PMID 22347399); TG(14:1(9Z)/22:5(4Z,7Z,10Z,13Z,16Z)/22:4(7Z,10Z,13Z,16Z)) (PMID 22347399); TG(14:1(9Z)/22:5(4Z,7Z,10Z,13Z,16Z)/22:5(4Z,7Z,10Z,13Z,16Z)) (PMID 22347399); TG(14:1(9Z)/22:5(4Z,7Z,10Z,13Z,16Z)/18:3(9Z,12Z,15Z)) (PMID 22347399); TG(14:1(9Z)/22:5(4Z,7Z,10Z,13Z,16Z)/18:4(6Z,9Z,12Z,15Z)) (PMID 22347399); TG(14:1(9Z)/22:5(4Z,7Z,10Z,13Z,16Z)/20:4(8Z,11Z,14Z,17Z)) (PMID 22347399); TG(14:1(9Z)/22:5(4Z,7Z,10Z,13Z,16Z)/20:5(5Z,8Z,11Z,14Z,17Z)) (PMID 22347399); TG(14:1(9Z)/22:5(4Z,7Z,10Z,13Z,16Z)/22:5(7Z,10Z,13Z,16Z,19Z)) (PMID 22347399); TG(14:1(9Z)/22:5(4Z,7Z,10Z,13Z,16Z)/22:6(4Z,7Z,10Z,13Z,16Z,19Z)) (PMID 22347399); TG(14:1(9Z)/22:5(4Z,7Z,10Z,13Z,16Z)/O-18:0) (PMID 22347399); TG(14:1(9Z)/18:3(9Z,12Z,15Z)/14:1(9Z)) (PMID 22347399); TG(14:1(9Z)/18:3(9Z,12Z,15Z)/16:1(9Z)) (PMID 22347399); TG(14:1(9Z)/18:3(9Z,12Z,15Z)/18:1(11Z)) (PMID 22347399); TG(14:1(9Z)/18:3(9Z,12Z,15Z)/18:1(9Z)) (PMID 22347399); TG(14:1(9Z)/18:3(9Z,12Z,15Z)/20:1(11Z)) (PMID 22347399); TG(14:1(9Z)/18:3(9Z,12Z,15Z)/20:3(5Z,8Z,11Z)) (PMID 22347399); TG(14:1(9Z)/18:3(9Z,12Z,15Z)/22:1(13Z)) (PMID 22347399); TG(14:1(9Z)/18:3(9Z,12Z,15Z)/24:1(15Z)) (PMID 22347399); TG(14:1(9Z)/18:3(9Z,12Z,15Z)/18:2(9Z,12Z)) (PMID 22347399); TG(14:1(9Z)/18:3(9Z,12Z,15Z)/18:3(6Z,9Z,12Z)) (PMID 22347399); TG(14:1(9Z)/18:3(9Z,12Z,15Z)/20:2n6) (PMID 22347399); TG(14:1(9Z)/18:3(9Z,12Z,15Z)/20:3n6) (PMID 22347399); TG(14:1(9Z)/18:3(9Z,12Z,15Z)/20:4(5Z,8Z,11Z,14Z)) (PMID 22347399); TG(14:1(9Z)/18:3(9Z,12Z,15Z)/22:2(13Z,16Z)) (PMID 22347399); TG(14:1(9Z)/18:3(9Z,12Z,15Z)/22:4(7Z,10Z,13Z,16Z)) (PMID 22347399); TG(14:1(9Z)/18:3(9Z,12Z,15Z)/22:5(4Z,7Z,10Z,13Z,16Z)) (PMID 22347399); TG(14:1(9Z)/18:3(9Z,12Z,15Z)/18:3(9Z,12Z,15Z)) (PMID 22347399); TG(14:1(9Z)/18:3(9Z,12Z,15Z)/18:4(6Z,9Z,12Z,15Z)) (PMID 22347399); TG(14:1(9Z)/18:3(9Z,12Z,15Z)/20:4(8Z,11Z,14Z,17Z)) (PMID 22347399); TG(14:1(9Z)/18:3(9Z,12Z,15Z)/20:5(5Z,8Z,11Z,14Z,17Z)) (PMID 22347399); TG(14:1(9Z)/18:3(9Z,12Z,15Z)/22:5(7Z,10Z,13Z,16Z,19Z)) (PMID 22347399); TG(14:1(9Z)/18:3(9Z,12Z,15Z)/22:6(4Z,7Z,10Z,13Z,16Z,19Z)) (PMID 22347399); TG(14:1(9Z)/18:3(9Z,12Z,15Z)/O-18:0) (PMID 22347399); TG(14:1(9Z)/18:4(6Z,9Z,12Z,15Z)/14:1(9Z)) (PMID 22347399); TG(14:1(9Z)/18:4(6Z,9Z,12Z,15Z)/16:1(9Z)) (PMID 22347399); TG(14:1(9Z)/18:4(6Z,9Z,12Z,15Z)/18:1(11Z)) (PMID 22347399); TG(14:1(9Z)/18:4(6Z,9Z,12Z,15Z)/18:1(9Z)) (PMID 22347399); TG(14:1(9Z)/18:4(6Z,9Z,12Z,15Z)/20:1(11Z)) (PMID 22347399); TG(14:1(9Z)/18:4(6Z,9Z,12Z,15Z)/20:3(5Z,8Z,11Z)) (PMID 22347399); TG(14:1(9Z)/18:4(6Z,9Z,12Z,15Z)/22:1(13Z)) (PMID 22347399); TG(14:1(9Z)/18:4(6Z,9Z,12Z,15Z)/24:1(15Z)) (PMID 22347399); TG(14:1(9Z)/18:4(6Z,9Z,12Z,15Z)/18:2(9Z,12Z)) (PMID 22347399); TG(14:1(9Z)/18:4(6Z,9Z,12Z,15Z)/18:3(6Z,9Z,12Z)) (PMID 22347399); TG(14:1(9Z)/18:4(6Z,9Z,12Z,15Z)/20:2n6) (PMID 22347399); TG(14:1(9Z)/18:4(6Z,9Z,12Z,15Z)/20:3n6) (PMID 22347399); TG(14:1(9Z)/18:4(6Z,9Z,12Z,15Z)/20:4(5Z,8Z,11Z,14Z)) (PMID 22347399); TG(14:1(9Z)/18:4(6Z,9Z,12Z,15Z)/22:2(13Z,16Z)) (PMID 22347399); TG(14:1(9Z)/18:4(6Z,9Z,12Z,15Z)/22:4(7Z,10Z,13Z,16Z)) (PMID 22347399); TG(14:1(9Z)/18:4(6Z,9Z,12Z,15Z)/22:5(4Z,7Z,10Z,13Z,16Z)) (PMID 22347399); TG(14:1(9Z)/18:4(6Z,9Z,12Z,15Z)/18:3(9Z,12Z,15Z)) (PMID 22347399); TG(14:1(9Z)/18:4(6Z,9Z,12Z,15Z)/18:4(6Z,9Z,12Z,15Z)) (PMID 22347399); TG(14:1(9Z)/18:4(6Z,9Z,12Z,15Z)/20:4(8Z,11Z,14Z,17Z)) (PMID 22347399); TG(14:1(9Z)/18:4(6Z,9Z,12Z,15Z)/20:5(5Z,8Z,11Z,14Z,17Z)) (PMID 22347399); TG(14:1(9Z)/18:4(6Z,9Z,12Z,15Z)/22:5(7Z,10Z,13Z,16Z,19Z)) (PMID 22347399); TG(14:1(9Z)/18:4(6Z,9Z,12Z,15Z)/22:6(4Z,7Z,10Z,13Z,16Z,19Z)) (PMID 22347399); TG(14:1(9Z)/18:4(6Z,9Z,12Z,15Z)/O-18:0) (PMID 22347399); TG(14:1(9Z)/20:4(8Z,11Z,14Z,17Z)/14:1(9Z)) (PMID 22347399); TG(14:1(9Z)/20:4(8Z,11Z,14Z,17Z)/16:1(9Z)) (PMID 22347399); TG(14:1(9Z)/20:4(8Z,11Z,14Z,17Z)/18:1(11Z)) (PMID 22347399); TG(14:1(9Z)/20:4(8Z,11Z,14Z,17Z)/18:1(9Z)) (PMID 22347399); TG(14:1(9Z)/20:4(8Z,11Z,14Z,17Z)/20:1(11Z)) (PMID 22347399); TG(14:1(9Z)/20:4(8Z,11Z,14Z,17Z)/20:3(5Z,8Z,11Z)) (PMID 22347399); TG(14:1(9Z)/20:4(8Z,11Z,14Z,17Z)/22:1(13Z)) (PMID 22347399); TG(14:1(9Z)/20:4(8Z,11Z,14Z,17Z)/24:1(15Z)) (PMID 22347399); TG(14:1(9Z)/20:4(8Z,11Z,14Z,17Z)/18:2(9Z,12Z)) (PMID 22347399); TG(14:1(9Z)/20:4(8Z,11Z,14Z,17Z)/18:3(6Z,9Z,12Z)) (PMID 22347399); TG(14:1(9Z)/20:4(8Z,11Z,14Z,17Z)/20:2n6) (PMID 22347399); TG(14:1(9Z)/20:4(8Z,11Z,14Z,17Z)/20:3n6) (PMID 22347399); TG(14:1(9Z)/20:4(8Z,11Z,14Z,17Z)/20:4(5Z,8Z,11Z,14Z)) (PMID 22347399); TG(14:1(9Z)/20:4(8Z,11Z,14Z,17Z)/22:2(13Z,16Z)) (PMID 22347399); TG(14:1(9Z)/20:4(8Z,11Z,14Z,17Z)/22:4(7Z,10Z,13Z,16Z)) (PMID 22347399); TG(14:1(9Z)/20:4(8Z,11Z,14Z,17Z)/22:5(4Z,7Z,10Z,13Z,16Z)) (PMID 22347399); TG(14:1(9Z)/20:4(8Z,11Z,14Z,17Z)/18:3(9Z,12Z,15Z)) (PMID 22347399); TG(14:1(9Z)/20:4(8Z,11Z,14Z,17Z)/18:4(6Z,9Z,12Z,15Z)) (PMID 22347399); TG(14:1(9Z)/20:4(8Z,11Z,14Z,17Z)/20:4(8Z,11Z,14Z,17Z)) (PMID 22347399); TG(14:1(9Z)/20:4(8Z,11Z,14Z,17Z)/20:5(5Z,8Z,11Z,14Z,17Z)) (PMID 22347399); TG(14:1(9Z)/20:4(8Z,11Z,14Z,17Z)/22:5(7Z,10Z,13Z,16Z,19Z)) (PMID 22347399); TG(14:1(9Z)/20:4(8Z,11Z,14Z,17Z)/22:6(4Z,7Z,10Z,13Z,16Z,19Z)) (PMID 22347399); TG(14:1(9Z)/20:4(8Z,11Z,14Z,17Z)/O-18:0) (PMID 22347399); TG(14:1(9Z)/20:5(5Z,8Z,11Z,14Z,17Z)/14:1(9Z)) (PMID 22347399); TG(14:1(9Z)/20:5(5Z,8Z,11Z,14Z,17Z)/16:1(9Z)) (PMID 22347399); TG(14:1(9Z)/20:5(5Z,8Z,11Z,14Z,17Z)/18:1(11Z)) (PMID 22347399); TG(14:1(9Z)/20:5(5Z,8Z,11Z,14Z,17Z)/18:1(9Z)) (PMID 22347399); TG(14:1(9Z)/20:5(5Z,8Z,11Z,14Z,17Z)/20:1(11Z)) (PMID 22347399); TG(14:1(9Z)/20:5(5Z,8Z,11Z,14Z,17Z)/20:3(5Z,8Z,11Z)) (PMID 22347399); TG(14:1(9Z)/20:5(5Z,8Z,11Z,14Z,17Z)/22:1(13Z)) (PMID 22347399); TG(14:1(9Z)/20:5(5Z,8Z,11Z,14Z,17Z)/24:1(15Z)) (PMID 22347399); TG(14:1(9Z)/20:5(5Z,8Z,11Z,14Z,17Z)/18:2(9Z,12Z)) (PMID 22347399); TG(14:1(9Z)/20:5(5Z,8Z,11Z,14Z,17Z)/18:3(6Z,9Z,12Z)) (PMID 22347399); TG(14:1(9Z)/20:5(5Z,8Z,11Z,14Z,17Z)/20:2n6) (PMID 22347399); TG(14:1(9Z)/20:5(5Z,8Z,11Z,14Z,17Z)/20:3n6) (PMID 22347399); TG(14:1(9Z)/20:5(5Z,8Z,11Z,14Z,17Z)/20:4(5Z,8Z,11Z,14Z)) (PMID 22347399); TG(14:1(9Z)/20:5(5Z,8Z,11Z,14Z,17Z)/22:2(13Z,16Z)) (PMID 22347399); TG(14:1(9Z)/20:5(5Z,8Z,11Z,14Z,17Z)/22:4(7Z,10Z,13Z,16Z)) (PMID 22347399); TG(14:1(9Z)/20:5(5Z,8Z,11Z,14Z,17Z)/22:5(4Z,7Z,10Z,13Z,16Z)) (PMID 22347399); TG(14:1(9Z)/20:5(5Z,8Z,11Z,14Z,17Z)/18:3(9Z,12Z,15Z)) (PMID 22347399); TG(14:1(9Z)/20:5(5Z,8Z,11Z,14Z,17Z)/18:4(6Z,9Z,12Z,15Z)) (PMID 22347399); TG(14:1(9Z)/20:5(5Z,8Z,11Z,14Z,17Z)/20:4(8Z,11Z,14Z,17Z)) (PMID 22347399); TG(14:1(9Z)/20:5(5Z,8Z,11Z,14Z,17Z)/20:5(5Z,8Z,11Z,14Z,17Z)) (PMID 22347399); TG(14:1(9Z)/20:5(5Z,8Z,11Z,14Z,17Z)/22:5(7Z,10Z,13Z,16Z,19Z)) (PMID 22347399); TG(14:1(9Z)/20:5(5Z,8Z,11Z,14Z,17Z)/22:6(4Z,7Z,10Z,13Z,16Z,19Z)) (PMID 22347399); TG(14:1(9Z)/20:5(5Z,8Z,11Z,14Z,17Z)/O-18:0) (PMID 22347399); TG(14:1(9Z)/22:5(7Z,10Z,13Z,16Z,19Z)/14:1(9Z)) (PMID 22347399); TG(14:1(9Z)/22:5(7Z,10Z,13Z,16Z,19Z)/16:1(9Z)) (PMID 22347399); TG(14:1(9Z)/22:5(7Z,10Z,13Z,16Z,19Z)/18:1(11Z)) (PMID 22347399); TG(14:1(9Z)/22:5(7Z,10Z,13Z,16Z,19Z)/18:1(9Z)) (PMID 22347399); TG(14:1(9Z)/22:5(7Z,10Z,13Z,16Z,19Z)/20:1(11Z)) (PMID 22347399); TG(14:1(9Z)/22:5(7Z,10Z,13Z,16Z,19Z)/20:3(5Z,8Z,11Z)) (PMID 22347399); TG(14:1(9Z)/22:5(7Z,10Z,13Z,16Z,19Z)/22:1(13Z)) (PMID 22347399); TG(14:1(9Z)/22:5(7Z,10Z,13Z,16Z,19Z)/24:1(15Z)) (PMID 22347399); TG(14:1(9Z)/22:5(7Z,10Z,13Z,16Z,19Z)/18:2(9Z,12Z)) (PMID 22347399); TG(14:1(9Z)/22:5(7Z,10Z,13Z,16Z,19Z)/18:3(6Z,9Z,12Z)) (PMID 22347399); TG(14:1(9Z)/22:5(7Z,10Z,13Z,16Z,19Z)/20:2n6) (PMID 22347399); TG(14:1(9Z)/22:5(7Z,10Z,13Z,16Z,19Z)/20:3n6) (PMID 22347399); TG(14:1(9Z)/22:5(7Z,10Z,13Z,16Z,19Z)/20:4(5Z,8Z,11Z,14Z)) (PMID 22347399); TG(14:1(9Z)/22:5(7Z,10Z,13Z,16Z,19Z)/22:2(13Z,16Z)) (PMID 22347399); TG(14:1(9Z)/22:5(7Z,10Z,13Z,16Z,19Z)/22:4(7Z,10Z,13Z,16Z)) (PMID 22347399); TG(14:1(9Z)/22:5(7Z,10Z,13Z,16Z,19Z)/22:5(4Z,7Z,10Z,13Z,16Z)) (PMID 22347399); TG(14:1(9Z)/22:5(7Z,10Z,13Z,16Z,19Z)/18:3(9Z,12Z,15Z)) (PMID 22347399); TG(14:1(9Z)/22:5(7Z,10Z,13Z,16Z,19Z)/18:4(6Z,9Z,12Z,15Z)) (PMID 22347399); TG(14:1(9Z)/22:5(7Z,10Z,13Z,16Z,19Z)/20:4(8Z,11Z,14Z,17Z)) (PMID 22347399); TG(14:1(9Z)/22:5(7Z,10Z,13Z,16Z,19Z)/20:5(5Z,8Z,11Z,14Z,17Z)) (PMID 22347399); TG(14:1(9Z)/22:5(7Z,10Z,13Z,16Z,19Z)/22:5(7Z,10Z,13Z,16Z,19Z)) (PMID 22347399); TG(14:1(9Z)/22:5(7Z,10Z,13Z,16Z,19Z)/22:6(4Z,7Z,10Z,13Z,16Z,19Z)) (PMID 22347399); TG(14:1(9Z)/22:5(7Z,10Z,13Z,16Z,19Z)/O-18:0) (PMID 22347399); TG(14:1(9Z)/22:6(4Z,7Z,10Z,13Z,16Z,19Z)/14:1(9Z)) (PMID 22347399); TG(14:1(9Z)/22:6(4Z,7Z,10Z,13Z,16Z,19Z)/16:1(9Z)) (PMID 22347399); TG(14:1(9Z)/22:6(4Z,7Z,10Z,13Z,16Z,19Z)/18:1(11Z)) (PMID 22347399); TG(14:1(9Z)/22:6(4Z,7Z,10Z,13Z,16Z,19Z)/18:1(9Z)) (PMID 22347399); TG(14:1(9Z)/22:6(4Z,7Z,10Z,13Z,16Z,19Z)/20:1(11Z)) (PMID 22347399); TG(14:1(9Z)/22:6(4Z,7Z,10Z,13Z,16Z,19Z)/20:3(5Z,8Z,11Z)) (PMID 22347399); TG(14:1(9Z)/22:6(4Z,7Z,10Z,13Z,16Z,19Z)/22:1(13Z)) (PMID 22347399); TG(14:1(9Z)/22:6(4Z,7Z,10Z,13Z,16Z,19Z)/24:1(15Z)) (PMID 22347399); TG(14:1(9Z)/22:6(4Z,7Z,10Z,13Z,16Z,19Z)/18:2(9Z,12Z)) (PMID 22347399); TG(14:1(9Z)/22:6(4Z,7Z,10Z,13Z,16Z,19Z)/18:3(6Z,9Z,12Z)) (PMID 22347399); TG(14:1(9Z)/22:6(4Z,7Z,10Z,13Z,16Z,19Z)/20:2n6) (PMID 22347399); TG(14:1(9Z)/22:6(4Z,7Z,10Z,13Z,16Z,19Z)/20:3n6) (PMID 22347399); TG(14:1(9Z)/22:6(4Z,7Z,10Z,13Z,16Z,19Z)/20:4(5Z,8Z,11Z,14Z)) (PMID 22347399); TG(14:1(9Z)/22:6(4Z,7Z,10Z,13Z,16Z,19Z)/22:2(13Z,16Z)) (PMID 22347399); TG(14:1(9Z)/22:6(4Z,7Z,10Z,13Z,16Z,19Z)/22:4(7Z,10Z,13Z,16Z)) (PMID 22347399); TG(14:1(9Z)/22:6(4Z,7Z,10Z,13Z,16Z,19Z)/22:5(4Z,7Z,10Z,13Z,16Z)) (PMID 22347399); TG(14:1(9Z)/22:6(4Z,7Z,10Z,13Z,16Z,19Z)/18:3(9Z,12Z,15Z)) (PMID 22347399); TG(14:1(9Z)/22:6(4Z,7Z,10Z,13Z,16Z,19Z)/18:4(6Z,9Z,12Z,15Z)) (PMID 22347399); TG(14:1(9Z)/22:6(4Z,7Z,10Z,13Z,16Z,19Z)/20:4(8Z,11Z,14Z,17Z)) (PMID 22347399); TG(14:1(9Z)/22:6(4Z,7Z,10Z,13Z,16Z,19Z)/20:5(5Z,8Z,11Z,14Z,17Z)) (PMID 22347399); TG(14:1(9Z)/22:6(4Z,7Z,10Z,13Z,16Z,19Z)/22:5(7Z,10Z,13Z,16Z,19Z)) (PMID 22347399); TG(14:1(9Z)/22:6(4Z,7Z,10Z,13Z,16Z,19Z)/22:6(4Z,7Z,10Z,13Z,16Z,19Z)) (PMID 22347399); TG(14:1(9Z)/22:6(4Z,7Z,10Z,13Z,16Z,19Z)/O-18:0) (PMID 22347399); TG(14:1(9Z)/O-18:0/14:1(9Z)) (PMID 22347399); TG(14:1(9Z)/O-18:0/16:1(9Z)) (PMID 22347399); TG(14:1(9Z)/O-18:0/18:1(11Z)) (PMID 22347399); TG(14:1(9Z)/O-18:0/18:1(9Z)) (PMID 22347399); TG(14:1(9Z)/O-18:0/20:1(11Z)) (PMID 22347399); TG(14:1(9Z)/O-18:0/20:3(5Z,8Z,11Z)) (PMID 22347399); TG(14:1(9Z)/O-18:0/22:1(13Z)) (PMID 22347399); TG(14:1(9Z)/O-18:0/24:1(15Z)) (PMID 22347399); TG(14:1(9Z)/O-18:0/18:2(9Z,12Z)) (PMID 22347399); TG(14:1(9Z)/O-18:0/18:3(6Z,9Z,12Z)) (PMID 22347399); TG(14:1(9Z)/O-18:0/20:2n6) (PMID 22347399); TG(14:1(9Z)/O-18:0/20:3n6) (PMID 22347399); TG(14:1(9Z)/O-18:0/20:4(5Z,8Z,11Z,14Z)) (PMID 22347399); TG(14:1(9Z)/O-18:0/22:2(13Z,16Z)) (PMID 22347399); TG(14:1(9Z)/O-18:0/22:4(7Z,10Z,13Z,16Z)) (PMID 22347399); TG(14:1(9Z)/O-18:0/22:5(4Z,7Z,10Z,13Z,16Z)) (PMID 22347399); TG(14:1(9Z)/O-18:0/18:3(9Z,12Z,15Z)) (PMID 22347399); TG(14:1(9Z)/O-18:0/18:4(6Z,9Z,12Z,15Z)) (PMID 22347399); TG(14:1(9Z)/O-18:0/20:4(8Z,11Z,14Z,17Z)) (PMID 22347399); TG(14:1(9Z)/O-18:0/20:5(5Z,8Z,11Z,14Z,17Z)) (PMID 22347399); TG(14:1(9Z)/O-18:0/22:5(7Z,10Z,13Z,16Z,19Z)) (PMID 22347399); TG(14:1(9Z)/O-18:0/22:6(4Z,7Z,10Z,13Z,16Z,19Z)) (PMID 22347399); TG(16:1(9Z)/14:0/20:1(11Z)) (PMID 22347399); TG(16:1(9Z)/14:0/20:3(5Z,8Z,11Z)) (PMID 22347399); TG(16:1(9Z)/14:0/22:1(13Z)) (PMID 22347399); TG(16:1(9Z)/14:0/24:1(15Z)) (PMID 22347399); TG(16:1(9Z)/14:0/18:3(6Z,9Z,12Z)) (PMID 22347399); TG(16:1(9Z)/14:0/20:2n6) (PMID 22347399); TG(16:1(9Z)/14:0/20:3n6) (PMID 22347399); TG(16:1(9Z)/14:0/20:4(5Z,8Z,11Z,14Z)) (PMID 22347399); TG(16:1(9Z)/14:0/22:2(13Z,16Z)) (PMID 22347399); TG(16:1(9Z)/14:0/22:4(7Z,10Z,13Z,16Z)) (PMID 22347399); TG(16:1(9Z)/14:0/22:5(4Z,7Z,10Z,13Z,16Z)) (PMID 22347399); TG(16:1(9Z)/14:0/18:3(9Z,12Z,15Z)) (PMID 22347399); TG(16:1(9Z)/14:0/18:4(6Z,9Z,12Z,15Z)) (PMID 22347399); TG(16:1(9Z)/14:0/20:4(8Z,11Z,14Z,17Z)) (PMID 22347399); TG(16:1(9Z)/14:0/20:5(5Z,8Z,11Z,14Z,17Z)) (PMID 22347399); TG(16:1(9Z)/14:0/22:5(7Z,10Z,13Z,16Z,19Z)) (PMID 22347399); TG(16:1(9Z)/14:0/22:6(4Z,7Z,10Z,13Z,16Z,19Z)) (PMID 22347399); TG(16:1(9Z)/14:0/O-18:0) (PMID 22347399); TG(16:1(9Z)/15:0/16:1(9Z)) (PMID 22347399); TG(16:1(9Z)/15:0/18:1(11Z)) (PMID 22347399); TG(16:1(9Z)/15:0/18:1(9Z)) (PMID 22347399); TG(16:1(9Z)/15:0/20:1(11Z)) (PMID 22347399); TG(16:1(9Z)/15:0/20:3(5Z,8Z,11Z)) (PMID 22347399); TG(16:1(9Z)/15:0/22:1(13Z)) (PMID 22347399); TG(16:1(9Z)/15:0/24:1(15Z)) (PMID 22347399); TG(16:1(9Z)/15:0/18:2(9Z,12Z)) (PMID 22347399); TG(16:1(9Z)/15:0/18:3(6Z,9Z,12Z)) (PMID 22347399); TG(16:1(9Z)/15:0/20:2n6) (PMID 22347399); TG(16:1(9Z)/15:0/20:3n6) (PMID 22347399); TG(16:1(9Z)/15:0/20:4(5Z,8Z,11Z,14Z)) (PMID 22347399); TG(16:1(9Z)/15:0/22:2(13Z,16Z)) (PMID 22347399); TG(16:1(9Z)/15:0/22:4(7Z,10Z,13Z,16Z)) (PMID 22347399); TG(16:1(9Z)/15:0/22:5(4Z,7Z,10Z,13Z,16Z)) (PMID 22347399); TG(16:1(9Z)/15:0/18:3(9Z,12Z,15Z)) (PMID 22347399); TG(16:1(9Z)/15:0/18:4(6Z,9Z,12Z,15Z)) (PMID 22347399); TG(16:1(9Z)/15:0/20:4(8Z,11Z,14Z,17Z)) (PMID 22347399); TG(16:1(9Z)/15:0/20:5(5Z,8Z,11Z,14Z,17Z)) (PMID 22347399); TG(16:1(9Z)/15:0/22:5(7Z,10Z,13Z,16Z,19Z)) (PMID 22347399); TG(16:1(9Z)/15:0/22:6(4Z,7Z,10Z,13Z,16Z,19Z)) (PMID 22347399); TG(16:1(9Z)/15:0/O-18:0) (PMID 22347399); TG(16:1(9Z)/16:0/16:1(9Z)) (PMID 22347399); TG(16:1(9Z)/16:0/18:1(9Z)) (PMID 22347399); TG(16:1(9Z)/16:0/20:1(11Z)) (PMID 22347399); TG(16:1(9Z)/16:0/20:3(5Z,8Z,11Z)) (PMID 22347399); TG(16:1(9Z)/16:0/22:1(13Z)) (PMID 22347399); TG(16:1(9Z)/16:0/24:1(15Z)) (PMID 22347399); TG(16:1(9Z)/16:0/18:2(9Z,12Z)) (PMID 22347399); TG(16:1(9Z)/16:0/18:3(6Z,9Z,12Z)) (PMID 22347399); TG(16:1(9Z)/16:0/20:2n6) (PMID 22347399); TG(16:1(9Z)/16:0/20:3n6) (PMID 22347399); TG(16:1(9Z)/16:0/20:4(5Z,8Z,11Z,14Z)) (PMID 22347399); TG(16:1(9Z)/16:0/22:2(13Z,16Z)) (PMID 22347399); TG(16:1(9Z)/16:0/22:4(7Z,10Z,13Z,16Z)) (PMID 22347399); TG(16:1(9Z)/16:0/22:5(4Z,7Z,10Z,13Z,16Z)) (PMID 22347399); TG(16:1(9Z)/16:0/18:4(6Z,9Z,12Z,15Z)) (PMID 22347399); TG(16:1(9Z)/16:0/20:4(8Z,11Z,14Z,17Z)) (PMID 22347399); TG(16:1(9Z)/16:0/20:5(5Z,8Z,11Z,14Z,17Z)) (PMID 22347399); TG(16:1(9Z)/16:0/22:5(7Z,10Z,13Z,16Z,19Z)) (PMID 22347399); TG(16:1(9Z)/16:0/22:6(4Z,7Z,10Z,13Z,16Z,19Z)) (PMID 22347399); TG(16:1(9Z)/16:0/O-18:0) (PMID 22347399); TG(16:1(9Z)/18:0/16:1(9Z)) (PMID 22347399); TG(16:1(9Z)/18:0/20:3(5Z,8Z,11Z)) (PMID 22347399); TG(16:1(9Z)/18:0/22:1(13Z)) (PMID 22347399); TG(16:1(9Z)/18:0/24:1(15Z)) (PMID 22347399); TG(16:1(9Z)/18:0/18:3(6Z,9Z,12Z)) (PMID 22347399); TG(16:1(9Z)/18:0/20:2n6) (PMID 22347399); TG(16:1(9Z)/18:0/20:3n6) (PMID 22347399); TG(16:1(9Z)/18:0/22:2(13Z,16Z)) (PMID 22347399); TG(16:1(9Z)/18:0/22:4(7Z,10Z,13Z,16Z)) (PMID 22347399); TG(16:1(9Z)/18:0/22:5(4Z,7Z,10Z,13Z,16Z)) (PMID 22347399); TG(16:1(9Z)/18:0/18:3(9Z,12Z,15Z)) (PMID 22347399); TG(16:1(9Z)/18:0/18:4(6Z,9Z,12Z,15Z)) (PMID 22347399); TG(16:1(9Z)/18:0/20:4(8Z,11Z,14Z,17Z)) (PMID 22347399); TG(16:1(9Z)/18:0/20:5(5Z,8Z,11Z,14Z,17Z)) (PMID 22347399); TG(16:1(9Z)/18:0/22:5(7Z,10Z,13Z,16Z,19Z)) (PMID 22347399); TG(16:1(9Z)/18:0/22:6(4Z,7Z,10Z,13Z,16Z,19Z)) (PMID 22347399); TG(16:1(9Z)/18:0/O-18:0) (PMID 22347399); TG(16:1(9Z)/20:0/16:1(9Z)) (PMID 22347399); TG(16:1(9Z)/20:0/18:1(11Z)) (PMID 22347399); TG(16:1(9Z)/20:0/18:1(9Z)) (PMID 22347399); TG(16:1(9Z)/20:0/20:3(5Z,8Z,11Z)) (PMID 22347399); TG(16:1(9Z)/20:0/22:1(13Z)) (PMID 22347399); TG(16:1(9Z)/20:0/24:1(15Z)) (PMID 22347399); TG(16:1(9Z)/20:0/18:2(9Z,12Z)) (PMID 22347399); TG(16:1(9Z)/20:0/18:3(6Z,9Z,12Z)) (PMID 22347399); TG(16:1(9Z)/20:0/20:2n6) (PMID 22347399); TG(16:1(9Z)/20:0/20:3n6) (PMID 22347399); TG(16:1(9Z)/20:0/22:2(13Z,16Z)) (PMID 22347399); TG(16:1(9Z)/20:0/22:4(7Z,10Z,13Z,16Z)) (PMID 22347399); TG(16:1(9Z)/20:0/22:5(4Z,7Z,10Z,13Z,16Z)) (PMID 22347399); TG(16:1(9Z)/20:0/18:3(9Z,12Z,15Z)) (PMID 22347399); TG(16:1(9Z)/20:0/18:4(6Z,9Z,12Z,15Z)) (PMID 22347399); TG(16:1(9Z)/20:0/20:4(8Z,11Z,14Z,17Z)) (PMID 22347399); TG(16:1(9Z)/20:0/20:5(5Z,8Z,11Z,14Z,17Z)) (PMID 22347399); TG(16:1(9Z)/20:0/22:5(7Z,10Z,13Z,16Z,19Z)) (PMID 22347399); TG(16:1(9Z)/20:0/22:6(4Z,7Z,10Z,13Z,16Z,19Z)) (PMID 22347399); TG(16:1(9Z)/20:0/O-18:0) (PMID 22347399); TG(16:1(9Z)/22:0/16:1(9Z)) (PMID 22347399); TG(16:1(9Z)/22:0/18:1(11Z)) (PMID 22347399); TG(16:1(9Z)/22:0/18:1(9Z)) (PMID 22347399); TG(16:1(9Z)/22:0/20:1(11Z)) (PMID 22347399); TG(16:1(9Z)/22:0/20:3(5Z,8Z,11Z)) (PMID 22347399); TG(16:1(9Z)/22:0/22:1(13Z)) (PMID 22347399); TG(16:1(9Z)/22:0/24:1(15Z)) (PMID 22347399); TG(16:1(9Z)/22:0/18:2(9Z,12Z)) (PMID 22347399); TG(16:1(9Z)/22:0/18:3(6Z,9Z,12Z)) (PMID 22347399); TG(16:1(9Z)/22:0/20:2n6) (PMID 22347399); TG(16:1(9Z)/22:0/20:3n6) (PMID 22347399); TG(16:1(9Z)/22:0/20:4(5Z,8Z,11Z,14Z)) (PMID 22347399); TG(16:1(9Z)/22:0/22:2(13Z,16Z)) (PMID 22347399); TG(16:1(9Z)/22:0/22:4(7Z,10Z,13Z,16Z)) (PMID 22347399); TG(16:1(9Z)/22:0/22:5(4Z,7Z,10Z,13Z,16Z)) (PMID 22347399); TG(16:1(9Z)/22:0/18:3(9Z,12Z,15Z)) (PMID 22347399); TG(16:1(9Z)/22:0/18:4(6Z,9Z,12Z,15Z)) (PMID 22347399); TG(16:1(9Z)/22:0/20:4(8Z,11Z,14Z,17Z)) (PMID 22347399); TG(16:1(9Z)/22:0/20:5(5Z,8Z,11Z,14Z,17Z)) (PMID 22347399); TG(16:1(9Z)/22:0/22:5(7Z,10Z,13Z,16Z,19Z)) (PMID 22347399); TG(16:1(9Z)/22:0/22:6(4Z,7Z,10Z,13Z,16Z,19Z)) (PMID 22347399); TG(16:1(9Z)/22:0/O-18:0) (PMID 22347399); TG(16:1(9Z)/24:0/16:1(9Z)) (PMID 22347399); TG(16:1(9Z)/24:0/18:1(11Z)) (PMID 22347399); TG(16:1(9Z)/24:0/18:1(9Z)) (PMID 22347399); TG(16:1(9Z)/24:0/20:1(11Z)) (PMID 22347399); TG(16:1(9Z)/24:0/20:3(5Z,8Z,11Z)) (PMID 22347399); TG(16:1(9Z)/24:0/22:1(13Z)) (PMID 22347399); TG(16:1(9Z)/24:0/24:1(15Z)) (PMID 22347399); TG(16:1(9Z)/24:0/18:2(9Z,12Z)) (PMID 22347399); TG(16:1(9Z)/24:0/18:3(6Z,9Z,12Z)) (PMID 22347399); TG(16:1(9Z)/24:0/20:2n6) (PMID 22347399); TG(16:1(9Z)/24:0/20:3n6) (PMID 22347399); TG(16:1(9Z)/24:0/20:4(5Z,8Z,11Z,14Z)) (PMID 22347399); TG(16:1(9Z)/24:0/22:2(13Z,16Z)) (PMID 22347399); TG(16:1(9Z)/24:0/22:4(7Z,10Z,13Z,16Z)) (PMID 22347399); TG(16:1(9Z)/24:0/22:5(4Z,7Z,10Z,13Z,16Z)) (PMID 22347399); TG(16:1(9Z)/24:0/18:3(9Z,12Z,15Z)) (PMID 22347399); TG(16:1(9Z)/24:0/18:4(6Z,9Z,12Z,15Z)) (PMID 22347399); TG(16:1(9Z)/24:0/20:4(8Z,11Z,14Z,17Z)) (PMID 22347399); TG(16:1(9Z)/24:0/20:5(5Z,8Z,11Z,14Z,17Z)) (PMID 22347399); TG(16:1(9Z)/24:0/22:5(7Z,10Z,13Z,16Z,19Z)) (PMID 22347399); TG(16:1(9Z)/24:0/22:6(4Z,7Z,10Z,13Z,16Z,19Z)) (PMID 22347399); TG(16:1(9Z)/24:0/O-18:0) (PMID 22347399); TG(16:1(9Z)/14:1(9Z)/16:1(9Z)) (PMID 22347399); TG(16:1(9Z)/14:1(9Z)/18:1(11Z)) (PMID 22347399); TG(16:1(9Z)/14:1(9Z)/18:1(9Z)) (PMID 22347399); TG(16:1(9Z)/14:1(9Z)/20:1(11Z)) (PMID 22347399); TG(16:1(9Z)/14:1(9Z)/20:3(5Z,8Z,11Z)) (PMID 22347399); TG(16:1(9Z)/14:1(9Z)/22:1(13Z)) (PMID 22347399); TG(16:1(9Z)/14:1(9Z)/24:1(15Z)) (PMID 22347399); TG(16:1(9Z)/14:1(9Z)/18:2(9Z,12Z)) (PMID 22347399); TG(16:1(9Z)/14:1(9Z)/18:3(6Z,9Z,12Z)) (PMID 22347399); TG(16:1(9Z)/14:1(9Z)/20:2n6) (PMID 22347399); TG(16:1(9Z)/14:1(9Z)/20:3n6) (PMID 22347399); TG(16:1(9Z)/14:1(9Z)/20:4(5Z,8Z,11Z,14Z)) (PMID 22347399); TG(16:1(9Z)/14:1(9Z)/22:2(13Z,16Z)) (PMID 22347399); TG(16:1(9Z)/14:1(9Z)/22:4(7Z,10Z,13Z,16Z)) (PMID 22347399); TG(16:1(9Z)/14:1(9Z)/22:5(4Z,7Z,10Z,13Z,16Z)) (PMID 22347399); TG(16:1(9Z)/14:1(9Z)/18:3(9Z,12Z,15Z)) (PMID 22347399); TG(16:1(9Z)/14:1(9Z)/18:4(6Z,9Z,12Z,15Z)) (PMID 22347399); TG(16:1(9Z)/14:1(9Z)/20:4(8Z,11Z,14Z,17Z)) (PMID 22347399); TG(16:1(9Z)/14:1(9Z)/20:5(5Z,8Z,11Z,14Z,17Z)) (PMID 22347399); TG(16:1(9Z)/14:1(9Z)/22:5(7Z,10Z,13Z,16Z,19Z)) (PMID 22347399); TG(16:1(9Z)/14:1(9Z)/22:6(4Z,7Z,10Z,13Z,16Z,19Z)) (PMID 22347399); TG(16:1(9Z)/14:1(9Z)/O-18:0) (PMID 22347399); TG(16:1(9Z)/16:1(9Z)/18:1(11Z)) (PMID 22347399); TG(16:1(9Z)/16:1(9Z)/20:3(5Z,8Z,11Z)) (PMID 22347399); TG(16:1(9Z)/16:1(9Z)/22:1(13Z)) (PMID 22347399); TG(16:1(9Z)/16:1(9Z)/24:1(15Z)) (PMID 22347399); TG(16:1(9Z)/16:1(9Z)/18:3(6Z,9Z,12Z)) (PMID 22347399); TG(16:1(9Z)/16:1(9Z)/20:2n6) (PMID 22347399); TG(16:1(9Z)/16:1(9Z)/20:3n6) (PMID 22347399); TG(16:1(9Z)/16:1(9Z)/22:2(13Z,16Z)) (PMID 22347399); TG(16:1(9Z)/16:1(9Z)/22:4(7Z,10Z,13Z,16Z)) (PMID 22347399); TG(16:1(9Z)/16:1(9Z)/22:5(4Z,7Z,10Z,13Z,16Z)) (PMID 22347399); TG(16:1(9Z)/16:1(9Z)/18:3(9Z,12Z,15Z)) (PMID 22347399); TG(16:1(9Z)/16:1(9Z)/18:4(6Z,9Z,12Z,15Z)) (PMID 22347399); TG(16:1(9Z)/16:1(9Z)/20:4(8Z,11Z,14Z,17Z)) (PMID 22347399)